bin7.mdl (vicru93/Community-scale-metabolic-modelling-in-AD): Phenylalanine, tyrosine and tryptophan biosynthesis
Organism: an organism or community that the file does not name
3 reactions.
The model file names no subsystems; reactions are grouped by the subsystem or pathway that their identifiers have in BiGG, VMH, KEGG or MetaCyc, so a group may be only a fragment of its pathway.

1. Chorismate pyruvatemutase, EC 5.4.99.5
   Chorismate -> Prephenate  (cytosol)

2. Prephenate:NADP+ oxidoreductase(decarboxylating), EC 1.3.1.13
   Prephenate + NADP -> NADPH + CO2 + p-hydroxyphenylpyruvate  (cytosol)

3. prephenate hydro-lyase (decarboxylating; phenylpyruvate-forming), EC 4.2.1.91, 4.2.1.51
   H+ + Prephenate -> H2O + CO2 + Phenylpyruvate  (cytosol)